Glycerolipid metabolism in Lactiplantibacillus plantarum
Subsystem of Lactobacillus plantarum strain CIP104448 (Tjmoutinho/Lactobacillus), a genome-scale metabolic model of Lactiplantibacillus plantarum. It holds 4 reactions and 9 genes.
The model file names no subsystems; reactions are grouped by the subsystem or pathway that their identifiers have in BiGG, VMH, KEGG or MetaCyc, so a group may be only a fragment of its pathway.

1. ATP:glycerol 3-phosphotransferase, EC 2.7.1.30
   ATP + Glycerol <=> ADP + H+ + Glycerol-3-phosphate  (cytosol)
   Genes: 1590_._145_._peg_._2517 or 1590_._145_._peg_._283

2. Glycerol:NAD+ oxidoreductase, EC 1.1.1.-, 1.1.1.1, 1.1.1.21
   NAD + Glycerol <=> NADH + H+ + D-Glyceraldehyde  (cytosol)
   Genes: 1590_._145_._peg_._1881 or 1590_._145_._peg_._2339 or 1590_._145_._peg_._2450 or 1590_._145_._peg_._654 or 1590_._145_._peg_._91

3. D-Glyceraldehyde:NAD+ oxidoreductase, EC 1.2.1.3
   H2O + NAD + D-Glyceraldehyde => NADH + 2 H+ + Glycerate  (cytosol)
   Genes: 1590_._145_._peg_._2279

4. propane-1,3-diol:NAD+ 1-oxidoreductase, EC 1.1.1.202
   NAD + 1,3-Propanediol <=> NADH + H+ + 3-Hydroxypropanal  (cytosol)
   Genes: 1590_._145_._peg_._1483 or 1590_._145_._peg_._1483